Organism: Bos taurus
Category: Metabolite Pathway / Metabolic
Propagated by homology from SMP0036535

Summary:
A triglyceride (TG, triacylglycerol, TAG, or triacylglyceride) is an ester derived from glycerol and three fatty acids. Triglycerides are the main constituents of body fat in humans and other animals, as well as vegetable fat. They are also present in the blood to enable the bidirectional transference of adipose fat and blood glucose from the liver, and are a major component of human skin oils (Wikipedia). De novo biosynthesis of triglycerides is also known as the phosphatidic acid pathway, and it is mainly associated with the liver and adipose tissue. All membrane-localized enzymes are coloured dark green in the image. First, dihydroxyacetone phosphate (or glycerone phosphate) from glycolysis is used by the cytosolic enzyme glycerol-3-phosphate dehydrogenase [NAD(+)] to synthesize sn-glycerol 3-phosphate. Second, the mitochondrial outer membrane enzyme glycerol-3-phosphate acyltransferase esterifies an acyl-group to the sn-1 position of sn-glycerol 3-phosphate to form 1-acyl-sn-glycerol 3-phosphate (lysophosphatidic acid or LPA). The next three steps are localized to the endoplasmic reticulum membrane. The enzyme 1-acyl-sn-glycerol-3-phosphate acyltransferase converts LPA into phosphatidic acid (1,2-diacyl-sn-glycerol 3-phosphate) by esterifying an acyl-group to the sn-2 position of the glycerol backbone. Next, magnesium-dependent phosphatidate phosphatase catalyzes the conversion of phosphatidic acid into diacylglycerol. Last, the enzyme diacylglycerol O-acyltransferase synthesizes triacylglycerol from diacylglycerol and a fatty acyl-CoA.

Proteins:
Glycerol-3-phosphate dehydrogenase [NAD(+)], cytoplasmic (GPD1, Q5EA88); Dihydroxyacetone phosphate acyltransferase (GNPAT, A4IF87); Lipin 1 (LPIN1, E1BPE8); Diacylglycerol O-acyltransferase 1 (DGAT1, Q8MK44); 1-acyl-sn-glycerol-3-phosphate acyltransferase alpha (AGPAT1, Q95JH2)

Metabolites:
Coenzyme A; DG(22:0/i-13:0/0:0); Dihydroxyacetone phosphate; Docosanoyl-CoA; Glycerol 3-phosphate; Hydrogen Ion; Isodocosanoyl-CoA; Isotridecanoyl-CoA; LPA(22:0/0:0); NAD; NADH; PA(22:0/i-13:0); Phosphate; TG(22:0/i-13:0/i-22:0); Water

Reactions and transport:
1. NADH + Dihydroxyacetone phosphate + Hydrogen Ion => NAD + Glycerol 3-phosphate; catalyst: Glycerol-3-phosphate dehydrogenase [NAD(+)], cytoplasmic (GPD1)
2. Docosanoyl-CoA + Glycerol 3-phosphate => Coenzyme A + LPA(22:0/0:0); catalyst: Dihydroxyacetone phosphate acyltransferase (GNPAT)
3. Transport: LPA(22:0/0:0) [Mitochondrial Outer Membrane] => LPA(22:0/0:0) [Endoplasmic Reticulum Membrane]
4. Isotridecanoyl-CoA + LPA(22:0/0:0) => Coenzyme A + PA(22:0/i-13:0); catalyst: 1-acyl-sn-glycerol-3-phosphate acyltransferase alpha (AGPAT1)
5. Water + PA(22:0/i-13:0) => DG(22:0/i-13:0/0:0) + Phosphate; catalyst: Lipin 1 (LPIN1)
6. DG(22:0/i-13:0/0:0) + Isodocosanoyl-CoA => Coenzyme A + TG(22:0/i-13:0/i-22:0); catalyst: Diacylglycerol O-acyltransferase 1 (DGAT1)

Linked pathways:
Glycolysis via Dihydroxyacetone phosphate

References:
PMID 8944226, PMID 16305752, PMID 11860120, PMID 19393038, PMID 11827942, PMID 12077321

Pathway: De Novo Triacylglycerol Biosynthesis TG(22:0/i-13:0/i-22:0) (SMP0110009, PW111052)